Phenylalanine metabolism in an organism or community that the file does not name
Subsystem of 1496.5105.PATRIC.KEGGprot.bhi (csbl/cdifficile_diet_interactions), a genome-scale metabolic model of an organism or community that the file does not name. It holds 13 reactions and 34 genes.
The model file names no subsystems; reactions are grouped by the subsystem or pathway that their identifiers have in BiGG, VMH, KEGG or MetaCyc, so a group may be only a fragment of its pathway.
Gene identifiers with a prefix, such as ngg:RG540_CH38170, appear to be sequence matches in KEGG and can belong to other species.

- Hippurate + H2O <-> Benzoate + Glycine in the cytosol. N-Benzoylglycine amidohydrolase (EC 3.5.1.32), encoded by ngg:RG540_CH38170 or cpau:EHF44_05290 or neo:CYG48_17335 or ear:CCG31310 or sht:KO02_09355 or cjj:CJJ81176_1004 or rjg:CCGE525_33350 or bapi:BBC0122_000750 or roy:G3A56_12125 or ngl:RG1141_CH37520 or bage:BADSM9389_38660.
- Phenylpyruvate + L-Glutamate <-> L-Phenylalanine + 2-Oxoglutarate in the cytosol. Phenylalanine Transaminase (EC 2.6.1.1, 2.6.1.5, 2.6.1.57), encoded by cdf:CD630_23820 or cdf:CD630_22000 or cdf:CD630_01070 or cdf:CD630_15490 or pdc:CDIF630_03092 or cdf:CD630_13390 or mdv:C5Q96_00430 or tep:TepRe1_2041.
- O2 + L-Phenylalanine -> 2-Phenylacetamide + H2O + CO2 in the cytosol. L-Phenylalanine:oxygen 2-oxidoreductase (decarboxylating) (EC 1.11.1.21, 1.11.1.7, 1.13.12.9), no gene assigned.
- 2-Phenylacetamide + H2O + H+ <-> NH3 + PACT in the cytosol. 2-phenylacetamide amidohydrolase (EC 3.5.1.4), encoded by vei:Veis_0353 or fbt:D770_25305 or lagg:B0E33_10030.
- ATP + CoA + PACT -> Phenylacetyl-CoA + PPi + AMP + 2 H+ in the cytosol. Phenylacetate-Coa Ligase (EC 6.2.1.30), encoded by dalk:DSCA_28400 or dba:Dbac_1405 or dwd:DSCW_47150.
- (E)-Cinnamate + NADH + H+ <-> Phenylpropanoate + NAD in the cytosol. Phenylpropanoate:NAD+ delta2-oxidoreductase (EC 1.3.1.31), encoded by tep:TepRe1_1798 or twi:Thewi_0323.
- NADH + O2 + H+ + Phenylpropanoate -> cis-3-(3-carboxyethyl)-3,5-cyclohexadiene-1,2-diol + NAD in the cytosol. 3-phenylpropanoate,NADH:oxygen oxidoreductase (2,3-hydroxylating) (EC 1.14.12.19), encoded by mten:GWK48_09685.
- NAD + CoA + Acetaldehyde <-> NADH + Acetyl-CoA + H+ in the cytosol. Acetaldehyde Dehydrogenase (Acetylating) (EC 1.2.1.10), encoded by pdc:CDIF630_03250 or cdf:CD630_03340 or cdc:CD196_1792.
- Acetyl-CoA + Succinyl-CoA <-> 3-Oxoadipyl-CoA + CoA in the cytosol. Succinyl-CoA:acetyl-CoA C-acyltransferase (EC 2.3.1.-, 2.3.1.16, 2.3.1.174), no gene assigned.
- (3S)-3-Hydroxyadipyl-CoA + NAD <-> 3-Oxoadipyl-CoA + NADH + H+ in the cytosol. 3-Hydroxyadipyl-Coa Dehydrogenase (EC 1.1.1.157, 1.1.1.35), encoded by cdf:CD630_10580.
- Caffeoyl-CoA + S-Adenosyl-L-methionine <-> Feruloyl-CoA + S-Adenosyl-homocysteine + H+ in the cytosol. Caffeoyl-CoA O-methyltransferase (EC 2.1.1.104), encoded by bce:BC4378.
- NADH + O2 + H+ + (E)-Cinnamate -> cis-3-(3-Carboxyethenyl)-3,5-cyclohexadiene-1,2-diol + NAD in the cytosol. trans-Cinnamate,NADH:oxygen oxidoreductase (2,3-hydroxylating) (EC 1.14.12.19), encoded by mten:GWK48_09685.
- O2 + Phenylpyruvate -> 2-Hydroxyphenylacetate + CO2 in the cytosol. Phenylpyruvate Dioxygenase (EC 1.13.11.27), encoded by eta:ETA_15010.

Genes: ngg:RG540_CH38170, cpau:EHF44_05290, neo:CYG48_17335, ear:CCG31310, sht:KO02_09355, cjj:CJJ81176_1004, rjg:CCGE525_33350, bapi:BBC0122_000750, roy:G3A56_12125, ngl:RG1141_CH37520, bage:BADSM9389_38660, cdf:CD630_23820, cdf:CD630_22000, cdf:CD630_01070, cdf:CD630_15490, pdc:CDIF630_03092, cdf:CD630_13390, mdv:C5Q96_00430, tep:TepRe1_2041, tep:TepRe1_1798, twi:Thewi_0323, pdc:CDIF630_03250, cdf:CD630_03340, cdc:CD196_1792, bce:BC4378, vei:Veis_0353, fbt:D770_25305, lagg:B0E33_10030, mten:GWK48_09685, cdf:CD630_10580, dalk:DSCA_28400, dba:Dbac_1405, dwd:DSCW_47150, eta:ETA_15010